A KEGG organism pathway
Organism: Pseudomonas putida F1 (Prokaryotes > Bacteria > other Gammaproteobacteria > Pseudomonas)
Genes are placed on KEGG's reference pathway by orthology. The organism may not use every step.

Genes:
Pput_2506: Ku family containing protein [K10979]
Pput_2501: ATP-dependent DNA ligase LigD polymerase module / ATP-dependent DNA ligase LigD phosphoesterase module [K01971; EC 6.5.1.1]

This pathway is Non-homologous end-joining - Pseudomonas putida F1.
KEGG pathway ppf03450
Class: Genetic Information Processing > Replication and repair
